One subsystem of Recon2.2_FBC_gene_names_fixed (PhysiCelldFBA/dfba_sbml_models), a genome-scale metabolic model of an organism or community that the file does not name: 3 reactions and 3 genes.
The model file names no subsystems; reactions are grouped by the subsystem or pathway that their identifiers have in BiGG, VMH, KEGG or MetaCyc, so a group may be only a fragment of its pathway.

reaction | equation | compartment | EC | gene rule | PMID
malic enzyme (NADP) | (S)-malate(2-) + NADP(3-) → CO2 + NADPH(4-) + pyruvate | cytoplasm | 1.1.1.40 | HGNC_6983 | -
inorganic triphosphatase | H2O + triphosphate(5-) → H+ + phosphate + diphosphate(3-) | cytoplasm | 3.6.1.25 | - | -
inorganic diphosphatase | H2O + diphosphate(3-) → H+ + 2 phosphate | cytoplasm | 3.6.1.1 | HGNC_30042 or HGNC_9226 | -

Genes: HGNC_6983, HGNC_30042, HGNC_9226

Subsystem: Anaplerotic Reactions